One subsystem of Path2Models BMID000000142408, a genome-scale metabolic model of Staphylococcus aureus (strain JKD6159): 1 reaction and 1 gene.
The model assigns no subsystems; reactions are grouped by the KEGG pathway of their KEGG reaction, so a group may be only a fragment of its pathway. Arrows are two-way because the pipeline did not curate directions.

reaction | equation | compartment | EC | gene rule | PMID
(1S,2R)-1-C-(indol-3-yl)glycerol 3-phosphate D-glyceraldehyde-3-phosphate-lyase | indole + D-glyceraldehyde 3-phosphate ⇌ (1S,2R)-1-C-(indol-3-yl)glycerol 3-phosphate(2-) | intracellular | 4.1.2.8, 4.2.1.20 | SAA6159_01240 | -

Subsystem: Benzoxazinoid biosynthesis